One subsystem of B_thetaiotaomicron_VPI5482 (cumbof/muODE), a genome-scale metabolic model of an organism or community that the file does not name: 4 reactions and 2 genes.

1. L-Glutamine amidohydrolase, EC 3.5.1.38, 3.5.1.1
   H2O + L-Glutamine → L-Glutamate + NH3  (cytosol)
   Genes: NC_004663_1_1416

2. L-Asparagine amidohydrolase, EC 3.5.1.38, 3.5.1.1
   H2O + L-Asparagine → NH3 + L-Aspartate  (cytosol)
   Genes: NC_004663_1_1416

3. L-Aspartate ammonia-lyase, EC 4.3.1.1
   L-Aspartate → NH3 + Fumarate  (cytosol)
   Genes: NC_004663_1_1416 or NC_004663_1_2812

4. D-Glutamine amidohydrolase, EC 3.5.1.38, 3.5.1.1
   H2O + D-Glutamine → NH3 + D-Glutamate  (cytosol)
   Genes: NC_004663_1_1416

Genes: NC_004663_1_1416, NC_004663_1_2812

Subsystem: L-glutamine degradation I